One subsystem of AGORA2 Lactobacillus rhamnosus LRHMDP2, a genome-scale metabolic model of Lactobacillus rhamnosus LRHMDP2, version 2.01: 13 reactions and 22 genes.
Reactions are grouped by the subsystem they have in other AGORA2 strains.

- L-aspartate + ATP -> 4-Phospho-L-aspartate + ADP in the cytoplasm. aspartate kinase, irreversible, encoded by 1203258.5.1850.peg or 1203258.5.618.peg.
- L-Aspartate 4-semialdehyde + NADP+ + phosphate <-> 4-Phospho-L-aspartate + H+ + NADPH in the cytoplasm. aspartate-semialdehyde dehydrogenase (EC 1.2.1.11), encoded by 1203258.5.1848_2.peg. MetaNetX MNXR832.
- Choline + NAD+ -> betaine aldehyde + H+ + NADH in the cytoplasm. choline dehydrogenase (EC 1.1.1.-, 1.1.1.1), encoded by WP_005715016.1 or LRHMDP2_RS07195 or WP_005715155.1 or WP_049168947.1 or WP_005715166.1 or LRHMDP2_RS11245 or WP_005714272.1 or LRHMDP2_RS00450. Rhea 33054; KEGG R08557; MetaNetX MNXR96697.
- S-Aminomethyldihydrolipoylprotein + 5,6,7,8-Tetrahydrofolate -> Dihydrolipolprotein + 5,10-Methylenetetrahydrofolate + Ammonium in the cytoplasm. glycine cleavage complex (EC 2.1.2.10), encoded by (unknown gene and LRHMDP2_RS05475) or WP_005717364.1 or LRHMDP2_RS00395. MetaNetX MNXR82977.
- Dihydrolipolprotein + NAD+ -> H+ + Lipoylprotein + NADH in the cytoplasm. glycine-cleavage complex (EC 1.8.1.4), encoded by WP_005717342.1 or (unknown gene and LRHMDP2_RS05475) or (unknown gene and LRHMDP2_RS05475 and unknown gene). MetaNetX MNXR2572.
- L-serine + 5,6,7,8-Tetrahydrofolate <-> Glycine + H2O + 5,10-Methylenetetrahydrofolate in the cytoplasm. Glycine Hydroxymethyltransferase, Reversible (EC 2.1.2.1), encoded by 1203258.5.1681.peg. Rhea 15484; KEGG R00945; MetaNetX MNXR100142.
- H+ + 3-hydroxypyruvate + NADH <-> D-glycerate + NAD+ in the cytoplasm. glycerate dehydrogenase (EC 1.1.1.29), encoded by WP_005717040.1 or LRHMDP2_RS01695 or LRHMDP2_RS01695 or WP_005717040.1 or WP_005717040.1 or LRHMDP2_RS01695. MetaNetX MNXR2769.
- H+ + 3-hydroxypyruvate + NADPH <-> D-glycerate + NADP+ in the cytoplasm. Glycerate dehydrogenase (NADP) (EC 1.1.1.79, 1.1.1.81), encoded by WP_005717040.1 or LRHMDP2_RS01695 or LRHMDP2_RS01695 or WP_005717040.1. MetaNetX MNXR3016.
- L-homoserine + NAD+ <-> L-Aspartate 4-semialdehyde + H+ + NADH in the cytoplasm. homoserine dehydrogenase (NADH) (EC 1.1.1.3), encoded by 1203258.5.617.peg. MetaNetX MNXR3044.
- L-homoserine + NADP+ <-> L-Aspartate 4-semialdehyde + H+ + NADPH in the cytoplasm. homoserine dehydrogenase (NADPH) (EC 1.1.1.3), encoded by 1203258.5.617.peg. MetaNetX MNXR3045.
- ATP + L-homoserine -> ADP + H+ + O-phosphonato-L-homoserine(2-) in the cytoplasm. homoserine kinase (EC 2.7.1.39), encoded by 1203258.5.615_6.peg. Rhea 13988; KEGG R01771; MetaNetX MNXR100737.
- H2O + O-phosphonato-L-homoserine(2-) -> phosphate + L-threonine in the cytoplasm. Threonine Synthase (EC 4.2.3.1), encoded by 1203258.5.616.peg. KEGG R01466; MetaNetX MNXR104846.
- 3-Phospho-D-glycerate + NAD+ <-> 3-phosphonatooxypyruvate(3-) + H+ + NADH in the cytoplasm. 3-Phospho-D-glycerateNAD+ 2-oxidoreductase (EC 1.1.1.95), encoded by 1203258.5.2882.peg. MetaNetX MNXR4184.

Subsystem: Glycine, serine, alanine, and threonine metabolism